Transport, periplasmatic in Escherichia coli PA23 (part 1 of 6)
Subsystem of AGORA2 Escherichia coli PA23, a genome-scale metabolic model of Escherichia coli PA23, version 2.01. It holds 1129 reactions.

1. 1,5-Diaminopentane diffusion extracellular to periplasm (15DAPtex)
   1,5-Diaminopentane [extracellular space] ⇌ 1,5-Diaminopentane [periplasm]

2. Lysine/Cadaverine antiporter, periplasmatic (CADVtpp)
   1,5-Diaminopentane [cytosol] + H+ [periplasm] + L-lysine [periplasm] ⇌ 1,5-Diaminopentane [periplasm] + H+ [cytosol] + L-lysine [cytosol]

3. L-lysine reversible transport via proton symport, periplasmatic (LYSt2rpp)
   H+ [periplasm] + L-lysine [periplasm] ⇌ H+ [cytosol] + L-lysine [cytosol]

4. L-lysine transport out via proton antiport (cytoplasm to extracellular), periplasmatic (LYSt3pp)
   H+ [periplasm] + L-lysine [cytosol] → H+ [cytosol] + L-lysine [periplasm]

5. L-lysine diffusion extracellular to periplasm (LYS_Ltex)
   L-lysine [extracellular space] ⇌ L-lysine [periplasm]

6. 1,5-Diaminopentane (cadaverine) export, periplasmatic (15DAPtpp)
   1,5-Diaminopentane [cytosol] → 1,5-Diaminopentane [periplasm]

7. 1-hydroxy S-ibuprofen-glucuronide diffusion extracellular to periplasm (1HIBUPGLU_Stex)
   1-hydroxy S-ibuprofen-glucuronide [extracellular space] ⇌ 1-hydroxy S-ibuprofen-glucuronide [periplasm]

8. Glucuronate transport in via proton symport (in),1-hydroxy S-ibuprofen-glucuronide, periplasmatic (1HIBUPGLU_St2pp)
   1-hydroxy S-ibuprofen-glucuronide [periplasm] + H+ [periplasm] → 1-hydroxy S-ibuprofen-glucuronide [cytosol] + H+ [cytosol]

9. beta-glucuronidase reaction product export,1-hydroxy S-ibuprofen, periplasmatic (1HIBUP_Stepp)
   1-hydroxy S-ibuprofen [cytosol] → 1-hydroxy S-ibuprofen [periplasm]

10. 1-hydroxy S-ibuprofen diffusion extracellular to periplasm (1HIBUP_Stex)
   1-hydroxy S-ibuprofen [extracellular space] ⇌ 1-hydroxy S-ibuprofen [periplasm]

11. 1-OH-midazolam-glucuronide diffusion extracellular to periplasm (1HMDGLUCtex)
   1-OH-midazolam-glucuronide [extracellular space] ⇌ 1-OH-midazolam-glucuronide [periplasm]

12. Glucuronate transport in via proton symport 1-OH-midazolam-glucuronide, periplasmatic (1HMDGLUCt2pp)
   1-OH-midazolam-glucuronide [periplasm] + H+ [periplasm] → 1-OH-midazolam-glucuronide [cytosol] + H+ [cytosol]

13. beta-glucuronidase reaction product export 1-OH-midazolam, periplasmatic (1OHMDZtepp)
   1-OH-midazolam [cytosol] → 1-OH-midazolam [periplasm]

14. 1-OH-midazolam diffusion extracellular to periplasm (1OHMDZtex)
   1-OH-midazolam [extracellular space] ⇌ 1-OH-midazolam [periplasm]

15. 2-Dehydro-3-deoxy-D-gluconate diffusion extracellular to periplasm (2DDGLCNtex)
   2-Dehydro-3-deoxy-D-gluconate [extracellular space] ⇌ 2-Dehydro-3-deoxy-D-gluconate [periplasm]

16. 2-dehydro-3-deoxy-D-gluconate transport via proton symport, reversible, periplasmatic (DDGLCNt2rpp)
   2-Dehydro-3-deoxy-D-gluconate [periplasm] + H+ [periplasm] ⇌ 2-Dehydro-3-deoxy-D-gluconate [cytosol] + H+ [cytosol]

17. 2-Demethylmenaquinone 8 diffusion extracellular to periplasm (2DMMQ8tex)
   2-Demethylmenaquinone 8 [extracellular space] ⇌ 2-Demethylmenaquinone 8 [periplasm]

18. 2-Demethylmenaquinone 8 uptake via ABC transporter, periplasmatic (2DMMQ8abcpp)
   2-Demethylmenaquinone 8 [periplasm] + ATP [cytosol] + H2O [cytosol] → 2-Demethylmenaquinone 8 [cytosol] + ADP [cytosol] + H+ [cytosol] + phosphate [cytosol]

19. 2-hydroxy-atorvastatin-acyl-glucuronide diffusion extracellular to periplasm (2HATVACIDGLUCtex)
   2-hydroxy-atorvastatin-acyl-glucuronide [extracellular space] ⇌ 2-hydroxy-atorvastatin-acyl-glucuronide [periplasm]

20. Glucuronate transport in via proton symport 2-hydroxy-atorvastatin-acyl-glucuronide, periplasmatic (2HATVACIDGLUCt2pp)
   2-hydroxy-atorvastatin-acyl-glucuronide [periplasm] + H+ [periplasm] → 2-hydroxy-atorvastatin-acyl-glucuronide [cytosol] + H+ [cytosol]

21. beta-glucuronidase reaction product export 2-hydroxy-atorvastatin-acid / ortho-hydroxy-atorvastatin acid, periplasmatic (2HATVACIDtepp)
   2-hydroxy-atorvastatin-acid / ortho-hydroxy-atorvastatin acid [cytosol] → 2-hydroxy-atorvastatin-acid / ortho-hydroxy-atorvastatin acid [periplasm]

22. 2-hydroxy-atorvastatin-acid / ortho-hydroxy-atorvastatin acid diffusion extracellular to periplasm (2HATVACIDtex)
   2-hydroxy-atorvastatin-acid / ortho-hydroxy-atorvastatin acid [extracellular space] ⇌ 2-hydroxy-atorvastatin-acid / ortho-hydroxy-atorvastatin acid [periplasm]

23. 2-hydroxy-atorvastatin-lactone-glucuronide diffusion extracellular to periplasm (2HATVLACGLUCtex)
   2-hydroxy-atorvastatin-lactone-glucuronide [extracellular space] ⇌ 2-hydroxy-atorvastatin-lactone-glucuronide [periplasm]

24. Glucuronate transport in via proton symport 2-hydroxy-atorvastatin-lactone-glucuronide, periplasmatic (2HATVLACGLUCt2pp)
   2-hydroxy-atorvastatin-lactone-glucuronide [periplasm] + H+ [periplasm] → 2-hydroxy-atorvastatin-lactone-glucuronide [cytosol] + H+ [cytosol]

25. beta-glucuronidase reaction product export 2-hydroxy-atorvastatin-lactone / ortho-hydroxy-atorvastatin lactone, periplasmatic (2HATVLACtepp)
   2-hydroxy-atorvastatin-lactone / ortho-hydroxy-atorvastatin lactone [cytosol] → 2-hydroxy-atorvastatin-lactone / ortho-hydroxy-atorvastatin lactone [periplasm]

26. 2-hydroxy-atorvastatin-lactone / ortho-hydroxy-atorvastatin lactone diffusion extracellular to periplasm (2HATVLACtex)
   2-hydroxy-atorvastatin-lactone / ortho-hydroxy-atorvastatin lactone [extracellular space] ⇌ 2-hydroxy-atorvastatin-lactone / ortho-hydroxy-atorvastatin lactone [periplasm]

27. 2-hydroxy S-ibuprofen-glucuronide diffusion extracellular to periplasm (2HIBUPGLU_Stex)
   2-hydroxy S-ibuprofen-glucuronide [extracellular space] ⇌ 2-hydroxy S-ibuprofen-glucuronide [periplasm]

28. Glucuronate transport in via proton symport (in),2-hydroxy S-ibuprofen-glucuronide, periplasmatic (2HIBUPGLU_St2pp)
   2-hydroxy S-ibuprofen-glucuronide [periplasm] + H+ [periplasm] → 2-hydroxy S-ibuprofen-glucuronide [cytosol] + H+ [cytosol]

29. beta-glucuronidase reaction product export,2-hydroxy-S-ibuprofen, periplasmatic (2HIBUP_Stepp)
   2-hydroxy-S-ibuprofen [cytosol] → 2-hydroxy-S-ibuprofen [periplasm]

30. 2-hydroxy-S-ibuprofen diffusion extracellular to periplasm (2HIBUP_Stex)
   2-hydroxy-S-ibuprofen [extracellular space] ⇌ 2-hydroxy-S-ibuprofen [periplasm]

31. 2-Oxobutanoate diffusion extracellular to periplasm (2OBUTtex)
   2-Oxobutanoate [extracellular space] ⇌ 2-Oxobutanoate [periplasm]

32. 2-Oxobutanoate transport via proton symport, reversible, periplasmatic (2OBUTt2rpp)
   2-Oxobutanoate [periplasm] + H+ [periplasm] ⇌ 2-Oxobutanoate [cytosol] + H+ [cytosol]

33. 2-Hydroxy Carbamazepine Glucuronide diffusion extracellular to periplasm (2OH_CBZ_GLCtex)
   2-Hydroxy Carbamazepine Glucuronide [extracellular space] ⇌ 2-Hydroxy Carbamazepine Glucuronide [periplasm]

34. Glucuronate transport in via proton symport 2-Hydroxy Carbamazepine Glucuronide, periplasmatic (2OH_CBZ_GLCt2pp)
   2-Hydroxy Carbamazepine Glucuronide [periplasm] + H+ [periplasm] → 2-Hydroxy Carbamazepine Glucuronide [cytosol] + H+ [cytosol]

35. beta-glucuronidase reaction product export 2-Hydroxycarbamazepine, periplasmatic (2OH_CBZtepp)
   2-Hydroxycarbamazepine [cytosol] → 2-Hydroxycarbamazepine [periplasm]

36. 2-Hydroxycarbamazepine diffusion extracellular to periplasm (2OH_CBZtex)
   2-Hydroxycarbamazepine [extracellular space] ⇌ 2-Hydroxycarbamazepine [periplasm]

37. 2-Hydroxymetronidazole Glucuronide diffusion extracellular to periplasm (2OH_MTZ_GLCtex)
   2-Hydroxymetronidazole Glucuronide [extracellular space] ⇌ 2-Hydroxymetronidazole Glucuronide [periplasm]

38. Glucuronate transport in via proton symport 2-Hydroxymetronidazole Glucuronide, periplasmatic (2OH_MTZ_GLCt2pp)
   2-Hydroxymetronidazole Glucuronide [periplasm] + H+ [periplasm] → 2-Hydroxymetronidazole Glucuronide [cytosol] + H+ [cytosol]

39. beta-glucuronidase reaction product export 2-Hydroxymetronidazole, periplasmatic (2OH_MTZtepp)
   2-Hydroxymetronidazole [cytosol] → 2-Hydroxymetronidazole [periplasm]

40. 2-Hydroxymetronidazole diffusion extracellular to periplasm (2OH_MTZtex)
   2-Hydroxymetronidazole [extracellular space] ⇌ 2-Hydroxymetronidazole [periplasm]

41. L-dopa diffusion extracellular to periplasm (34DHPHEtex)
   L-dopa [extracellular space] ⇌ L-dopa [periplasm]

42. L-Dopa/Dopamine antiport, periplasmatic (DOPA34DHPHEtpp)
   L-dopa [periplasm] + Dopamine [cytosol] ⇌ L-dopa [cytosol] + Dopamine [periplasm]

43. Dopamine diffusion extracellular to periplasm (DOPAtex)
   Dopamine [extracellular space] ⇌ Dopamine [periplasm]

44. 3-hydroxy S-ibuprofen-glucuronide diffusion extracellular to periplasm (3HIBUPGLU_Stex)
   3-hydroxy S-ibuprofen-glucuronide [extracellular space] ⇌ 3-hydroxy S-ibuprofen-glucuronide [periplasm]

45. Glucuronate transport in via proton symport (in),3-hydroxy S-ibuprofen-glucuronide, periplasmatic (3HIBUPGLU_St2pp)
   3-hydroxy S-ibuprofen-glucuronide [periplasm] + H+ [periplasm] → 3-hydroxy S-ibuprofen-glucuronide [cytosol] + H+ [cytosol]

46. beta-glucuronidase reaction product export,3-hydroxy S-ibuprofen, periplasmatic (3HIBUP_Stepp)
   3-hydroxy S-ibuprofen [cytosol] → 3-hydroxy S-ibuprofen [periplasm]

47. 3-hydroxy S-ibuprofen diffusion extracellular to periplasm (3HIBUP_Stex)
   3-hydroxy S-ibuprofen [extracellular space] ⇌ 3-hydroxy S-ibuprofen [periplasm]

48. beta-glucuronidase reaction product export 3-methoxy-acetaminophen, periplasmatic (3MEACMPtepp)
   3-methoxy-acetaminophen [cytosol] → 3-methoxy-acetaminophen [periplasm]

49. 3-methoxy-acetaminophen diffusion extracellular to periplasm (3MEACMPtex)
   3-methoxy-acetaminophen [extracellular space] ⇌ 3-methoxy-acetaminophen [periplasm]

50. 3-Hydroxy Carbamazepine Glucuronide diffusion extracellular to periplasm (3OH_CBZ_GLCtex)
   3-Hydroxy Carbamazepine Glucuronide [extracellular space] ⇌ 3-Hydroxy Carbamazepine Glucuronide [periplasm]

51. Glucuronate transport in via proton symport 3-Hydroxy Carbamazepine Glucuronide, periplasmatic (3OH_CBZ_GLCt2pp)
   3-Hydroxy Carbamazepine Glucuronide [periplasm] + H+ [periplasm] → 3-Hydroxy Carbamazepine Glucuronide [cytosol] + H+ [cytosol]

52. beta-glucuronidase reaction product export 3-Hydroxycarbamazepine, periplasmatic (3OH_CBZtepp)
   3-Hydroxycarbamazepine [cytosol] → 3-Hydroxycarbamazepine [periplasm]

53. 3-Hydroxycarbamazepine diffusion extracellular to periplasm (3OH_CBZtex)
   3-Hydroxycarbamazepine [extracellular space] ⇌ 3-Hydroxycarbamazepine [periplasm]

54. 3-Hydroxydesloratadine Glucuronide diffusion extracellular to periplasm (3OH_DLOR_GLCtex)
   3-Hydroxydesloratadine Glucuronide [extracellular space] ⇌ 3-Hydroxydesloratadine Glucuronide [periplasm]

55. Glucuronate transport in via proton symport 3-Hydroxydesloratadine Glucuronide, periplasmatic (3OH_DLOR_GLCt2pp)
   3-Hydroxydesloratadine Glucuronide [periplasm] + H+ [periplasm] → 3-Hydroxydesloratadine Glucuronide [cytosol] + H+ [cytosol]

56. beta-glucuronidase reaction product export 3-Hydroxydesloratadine, periplasmatic (3OH_DLORtepp)
   3-Hydroxydesloratadine [cytosol] → 3-Hydroxydesloratadine [periplasm]

57. 3-Hydroxydesloratadine diffusion extracellular to periplasm (3OH_DLORtex)
   3-Hydroxydesloratadine [extracellular space] ⇌ 3-Hydroxydesloratadine [periplasm]

58. 3-Hydroxy N-Desethylamiodarone Glucuronide (3-Hydroxy_MDEA_Glc) (M15) diffusion extracellular to periplasm (3OH_MDEA_GLCtex)
   3-Hydroxy N-Desethylamiodarone Glucuronide (3-Hydroxy_MDEA_Glc) (M15) [extracellular space] ⇌ 3-Hydroxy N-Desethylamiodarone Glucuronide (3-Hydroxy_MDEA_Glc) (M15) [periplasm]

59. Glucuronate transport in via proton symport 3-Hydroxy N-Desethylamiodarone Glucuronide (3-Hydroxy_MDEA_Glc) (M15), periplasmatic (3OH_MDEA_GLCt2pp)
   3-Hydroxy N-Desethylamiodarone Glucuronide (3-Hydroxy_MDEA_Glc) (M15) [periplasm] + H+ [periplasm] → 3-Hydroxy N-Desethylamiodarone Glucuronide (3-Hydroxy_MDEA_Glc) (M15) [cytosol] + H+ [cytosol]

60. beta-glucuronidase reaction product export 3-Hydroxy N-Desethylamiodarone (3-Hydroxy_MDEA) (M8), periplasmatic (3OH_MDEAtepp)
   3-Hydroxy N-Desethylamiodarone (3-Hydroxy_MDEA) (M8) [cytosol] → 3-Hydroxy N-Desethylamiodarone (3-Hydroxy_MDEA) (M8) [periplasm]

61. 3-Hydroxy N-Desethylamiodarone (3-Hydroxy_MDEA) (M8) diffusion extracellular to periplasm (3OH_MDEAtex)
   3-Hydroxy N-Desethylamiodarone (3-Hydroxy_MDEA) (M8) [extracellular space] ⇌ 3-Hydroxy N-Desethylamiodarone (3-Hydroxy_MDEA) (M8) [periplasm]

62. 3-Hydroxymorphinan O-Glucuronide diffusion extracellular to periplasm (3OH_MXN_GLCtex)
   3-Hydroxymorphinan O-Glucuronide [extracellular space] ⇌ 3-Hydroxymorphinan O-Glucuronide [periplasm]

63. Glucuronate transport in via proton symport 3-Hydroxymorphinan O-Glucuronide, periplasmatic (3OH_MXN_GLCt2pp)
   3-Hydroxymorphinan O-Glucuronide [periplasm] + H+ [periplasm] → 3-Hydroxymorphinan O-Glucuronide [cytosol] + H+ [cytosol]

64. beta-glucuronidase reaction product export 3-Hydroxymorphinan, periplasmatic (3OH_MXNtepp)
   3-Hydroxymorphinan [cytosol] → 3-Hydroxymorphinan [periplasm]

65. 3-Hydroxymorphinan diffusion extracellular to periplasm (3OH_MXNtex)
   3-Hydroxymorphinan [extracellular space] ⇌ 3-Hydroxymorphinan [periplasm]

66. 4-Aminobutanoate diffusion extracellular to periplasm (4ABUTtex)
   4-Aminobutanoate [extracellular space] ⇌ 4-Aminobutanoate [periplasm]

67. 4-aminobutyrate reversible transport in via proton symport, irreversible, periplasmatic (ABUTt2pp)
   4-Aminobutanoate [periplasm] + H+ [periplasm] → 4-Aminobutanoate [cytosol] + H+ [cytosol]

68. 4-aminobutyrate/glutamate antiport, periplasmatic (GLUABUTt7pp)
   4-Aminobutanoate [cytosol] + L-glutamate [periplasm] ⇌ 4-Aminobutanoate [periplasm] + L-glutamate [cytosol]

69. 4-Aminobenzoate diffusion extracellular to periplasm (4ABZtex)
   4-Aminobenzoate [extracellular space] ⇌ 4-Aminobenzoate [periplasm]

70. 4-aminobenzoic acid transport via proton symport, periplasmatic (4ABZt2pp)
   4-Aminobenzoate [periplasm] + H+ [periplasm] → 4-Aminobenzoate [cytosol] + H+ [cytosol]

71. 4-Dehydroxytempol 1-O-Glucuronide diffusion extracellular to periplasm (4DH_TPNO_1GLCtex)
   4-Dehydroxytempol 1-O-Glucuronide [extracellular space] ⇌ 4-Dehydroxytempol 1-O-Glucuronide [periplasm]

72. Glucuronate transport in via proton symport 4-Dehydroxytempol 1-O-Glucuronide, periplasmatic (4DH_TPNO_1GLCt2pp)
   4-Dehydroxytempol 1-O-Glucuronide [periplasm] + H+ [periplasm] → 4-Dehydroxytempol 1-O-Glucuronide [cytosol] + H+ [cytosol]

73. beta-glucuronidase reaction product export 4-Dehydroxytempol, periplasmatic (4DH_TPNOtepp)
   4-Dehydroxytempol [cytosol] → 4-Dehydroxytempol [periplasm]

74. 4-Dehydroxytempol diffusion extracellular to periplasm (4DH_TPNOtex)
   4-Dehydroxytempol [extracellular space] ⇌ 4-Dehydroxytempol [periplasm]

75. 4-OH-midazolam-glucuronide diffusion extracellular to periplasm (4HMDGLUCtex)
   4-OH-midazolam-glucuronide [extracellular space] ⇌ 4-OH-midazolam-glucuronide [periplasm]

76. Glucuronate transport in via proton symport 4-OH-midazolam-glucuronide, periplasmatic (4HMDGLUCt2pp)
   4-OH-midazolam-glucuronide [periplasm] + H+ [periplasm] → 4-OH-midazolam-glucuronide [cytosol] + H+ [cytosol]

77. beta-glucuronidase reaction product export 4-OH-midazolam, periplasmatic (4OHMDZtepp)
   4-OH-midazolam [cytosol] → 4-OH-midazolam [periplasm]

78. 4-OH-midazolam diffusion extracellular to periplasm (4OHMDZtex)
   4-OH-midazolam [extracellular space] ⇌ 4-OH-midazolam [periplasm]

79. 4-Hydroxydiclofenac Glucuronide diffusion extracellular to periplasm (4OH_DCF_GLCtex)
   4-Hydroxydiclofenac Glucuronide [extracellular space] ⇌ 4-Hydroxydiclofenac Glucuronide [periplasm]

80. Glucuronate transport in via proton symport 4-Hydroxydiclofenac Glucuronide, periplasmatic (4OH_DCF_GLCt2pp)
   4-Hydroxydiclofenac Glucuronide [periplasm] + H+ [periplasm] → 4-Hydroxydiclofenac Glucuronide [cytosol] + H+ [cytosol]

81. beta-glucuronidase reaction product export 4-Hydroxydiclofenac, periplasmatic (4OH_DCFtepp)
   4-Hydroxydiclofenac [cytosol] → 4-Hydroxydiclofenac [periplasm]

82. 4-Hydroxydiclofenac diffusion extracellular to periplasm (4OH_DCFtex)
   4-Hydroxydiclofenac [extracellular space] ⇌ 4-Hydroxydiclofenac [periplasm]

83. 4-Hydroxybenzyl Ketoprofen Glucuronide diffusion extracellular to periplasm (4OH_KP_GLCtex)
   4-Hydroxybenzyl Ketoprofen Glucuronide [extracellular space] ⇌ 4-Hydroxybenzyl Ketoprofen Glucuronide [periplasm]

84. Glucuronate transport in via proton symport 4-Hydroxybenzyl Ketoprofen Glucuronide, periplasmatic (4OH_KP_GLCt2pp)
   4-Hydroxybenzyl Ketoprofen Glucuronide [periplasm] + H+ [periplasm] → 4-Hydroxybenzyl Ketoprofen Glucuronide [cytosol] + H+ [cytosol]

85. beta-glucuronidase reaction product export 4-Hydroxybenzyl Ketoprofen, periplasmatic (4OH_KPtepp)
   4-Hydroxybenzyl Ketoprofen [cytosol] → 4-Hydroxybenzyl Ketoprofen [periplasm]

86. 4-Hydroxybenzyl Ketoprofen diffusion extracellular to periplasm (4OH_KPtex)
   4-Hydroxybenzyl Ketoprofen [extracellular space] ⇌ 4-Hydroxybenzyl Ketoprofen [periplasm]

87. 4-Hydroxy Levamisole Glucuronide diffusion extracellular to periplasm (4OH_LEVOLE_GLCtex)
   4-Hydroxy Levamisole Glucuronide [extracellular space] ⇌ 4-Hydroxy Levamisole Glucuronide [periplasm]

88. Glucuronate transport in via proton symport 4-Hydroxy Levamisole Glucuronide, periplasmatic (4OH_LEVOLE_GLCt2pp)
   4-Hydroxy Levamisole Glucuronide [periplasm] + H+ [periplasm] → 4-Hydroxy Levamisole Glucuronide [cytosol] + H+ [cytosol]

89. beta-glucuronidase reaction product export 4-Hydroxy Levamisole (M1), periplasmatic (4OH_LEVOLEtepp)
   4-Hydroxy Levamisole (M1) [cytosol] → 4-Hydroxy Levamisole (M1) [periplasm]

90. 4-Hydroxy Levamisole (M1) diffusion extracellular to periplasm (4OH_LEVOLEtex)
   4-Hydroxy Levamisole (M1) [extracellular space] ⇌ 4-Hydroxy Levamisole (M1) [periplasm]

91. 4-Hydroxymethamphetamine Glucuronide diffusion extracellular to periplasm (4OH_METH_GLCtex)
   4-Hydroxymethamphetamine Glucuronide [extracellular space] ⇌ 4-Hydroxymethamphetamine Glucuronide [periplasm]

92. Glucuronate transport in via proton symport 4-Hydroxymethamphetamine Glucuronide, periplasmatic (4OH_METH_GLCt2pp)
   4-Hydroxymethamphetamine Glucuronide [periplasm] + H+ [periplasm] → 4-Hydroxymethamphetamine Glucuronide [cytosol] + H+ [cytosol]

93. beta-glucuronidase reaction product export 4-Hydroxymethamphetamine, periplasmatic (4OH_METHtepp)
   4-Hydroxymethamphetamine [cytosol] → 4-Hydroxymethamphetamine [periplasm]

94. 4-Hydroxymethamphetamine diffusion extracellular to periplasm (4OH_METHtex)
   4-Hydroxymethamphetamine [extracellular space] ⇌ 4-Hydroxymethamphetamine [periplasm]

95. 4-Hydroxypropranolol Glucuronide diffusion extracellular to periplasm (4OH_PROPL_GLCtex)
   4-Hydroxypropranolol Glucuronide [extracellular space] ⇌ 4-Hydroxypropranolol Glucuronide [periplasm]

96. Glucuronate transport in via proton symport 4-Hydroxypropranolol Glucuronide, periplasmatic (4OH_PROPL_GLCt2pp)
   4-Hydroxypropranolol Glucuronide [periplasm] + H+ [periplasm] → 4-Hydroxypropranolol Glucuronide [cytosol] + H+ [cytosol]

97. beta-glucuronidase reaction product export 4-Hydroxypropanolol, periplasmatic (4OH_PROPLtepp)
   4-Hydroxypropanolol [cytosol] → 4-Hydroxypropanolol [periplasm]

98. 4-Hydroxypropanolol diffusion extracellular to periplasm (4OH_PROPLtex)
   4-Hydroxypropanolol [extracellular space] ⇌ 4-Hydroxypropanolol [periplasm]

99. 4-Hydroxy Triazolam Glucuronide diffusion extracellular to periplasm (4OH_TRZ_GLCtex)
   4-Hydroxy Triazolam Glucuronide [extracellular space] ⇌ 4-Hydroxy Triazolam Glucuronide [periplasm]

100. Glucuronate transport in via proton symport 4-Hydroxy Triazolam Glucuronide, periplasmatic (4OH_TRZ_GLCt2pp)
   4-Hydroxy Triazolam Glucuronide [periplasm] + H+ [periplasm] → 4-Hydroxy Triazolam Glucuronide [cytosol] + H+ [cytosol]

101. beta-glucuronidase reaction product export 4-Hydroxytriazolam, periplasmatic (4OH_TRZtepp)
   4-Hydroxytriazolam [cytosol] → 4-Hydroxytriazolam [periplasm]

102. 4-Hydroxytriazolam diffusion extracellular to periplasm (4OH_TRZtex)
   4-Hydroxytriazolam [extracellular space] ⇌ 4-Hydroxytriazolam [periplasm]

103. 4-Hydroxyvoriconazole Glucuronide diffusion extracellular to periplasm (4OH_VCZ_GLCtex)
   4-Hydroxyvoriconazole Glucuronide [extracellular space] ⇌ 4-Hydroxyvoriconazole Glucuronide [periplasm]

104. Glucuronate transport in via proton symport 4-Hydroxyvoriconazole Glucuronide, periplasmatic (4OH_VCZ_GLCt2pp)
   4-Hydroxyvoriconazole Glucuronide [periplasm] + H+ [periplasm] → 4-Hydroxyvoriconazole Glucuronide [cytosol] + H+ [cytosol]

105. beta-glucuronidase reaction product export 4-Hydroxyvoriconazole, periplasmatic (4OH_VCZtepp)
   4-Hydroxyvoriconazole [cytosol] → 4-Hydroxyvoriconazole [periplasm]

106. 4-Hydroxyvoriconazole diffusion extracellular to periplasm (4OH_VCZtex)
   4-Hydroxyvoriconazole [extracellular space] ⇌ 4-Hydroxyvoriconazole [periplasm]

107. 5-aminosalicylic acid (Mesalamine) diffusion extracellular to periplasm (5ASAtex)
   5-Aminosalicylic Acid (Mesalamine) [extracellular space] ⇌ 5-Aminosalicylic Acid (Mesalamine) [periplasm]

108. 5-aminosalicylic acid permease, periplasmatic (5ASAppp)
   5-Aminosalicylic Acid (Mesalamine) [periplasm] ⇌ 5-Aminosalicylic Acid (Mesalamine) [cytosol]

109. 5-Fluorouracil diffusion extracellular to periplasm (5FURAtex)
   5-Fluorouracil [extracellular space] ⇌ 5-Fluorouracil [periplasm]

110. 5-Fluorouracil transport via Faciliated Diffusion, periplasmatic (5FURAtpp)
   5-Fluorouracil [periplasm] ⇌ 5-Fluorouracil [cytosol]

111. 5-Methyltetrahydrofolate diffusion extracellular to periplasm (5MTHFtex)
   5-Methyltetrahydrofolate [extracellular space] ⇌ 5-Methyltetrahydrofolate [periplasm]

112. 5-hydroxy-fluvastatin-glucuronide diffusion extracellular to periplasm (5OHFVSGLUtex)
   5-hydroxy-fluvastatin-glucuronide [extracellular space] ⇌ 5-hydroxy-fluvastatin-glucuronide [periplasm]

113. Glucuronate transport in via proton symport 5-hydroxy-fluvastatin-glucuronide, periplasmatic (5OHFVSGLUt2pp)
   5-hydroxy-fluvastatin-glucuronide [periplasm] + H+ [periplasm] → 5-hydroxy-fluvastatin-glucuronide [cytosol] + H+ [cytosol]

114. beta-glucuronidase reaction product export 5-hydroxy-fluvastatin, periplasmatic (5OHFVStepp)
   5-hydroxy-fluvastatin [cytosol] → 5-hydroxy-fluvastatin [periplasm]

115. 5-hydroxy-fluvastatin diffusion extracellular to periplasm (5OHFVStex)
   5-hydroxy-fluvastatin [extracellular space] ⇌ 5-hydroxy-fluvastatin [periplasm]

116. 5-Hydroxy-Sulfapyridine-O-Glucuronide diffusion extracellular to periplasm (5OH_SULFP_GLCtex)
   5-Hydroxy-Sulfapyridine-O-Glucuronide [extracellular space] ⇌ 5-Hydroxy-Sulfapyridine-O-Glucuronide [periplasm]

117. Glucuronate transport in via proton symport 5-Hydroxy-Sulfapyridine-O-Glucuronide, periplasmatic (5OH_SULFP_GLCt2pp)
   5-Hydroxy-Sulfapyridine-O-Glucuronide [periplasm] + H+ [periplasm] → 5-Hydroxy-Sulfapyridine-O-Glucuronide [cytosol] + H+ [cytosol]

118. beta-glucuronidase reaction product export 5-Hydroxy-Sulfapyridine, periplasmatic (5OH_SULFPtepp)
   5-Hydroxy-Sulfapyridine [cytosol] → 5-Hydroxy-Sulfapyridine [periplasm]

119. 5-Hydroxy-Sulfapyridine diffusion extracellular to periplasm (5OH_SULFPtex)
   5-Hydroxy-Sulfapyridine [extracellular space] ⇌ 5-Hydroxy-Sulfapyridine [periplasm]

120. 6-beta-OH-gliclazide-glucuronide diffusion extracellular to periplasm (6BHGLZGLCtex)
   6-beta-OH-gliclazide-glucuronide [extracellular space] ⇌ 6-beta-OH-gliclazide-glucuronide [periplasm]

121. Glucuronate transport in via proton symport 6-beta-OH-gliclazide-glucuronide, periplasmatic (6BHGLZGLCt2pp)
   6-beta-OH-gliclazide-glucuronide [periplasm] + H+ [periplasm] → 6-beta-OH-gliclazide-glucuronide [cytosol] + H+ [cytosol]

122. beta-glucuronidase reaction product export 6-beta-OH-gliclazide, periplasmatic (6BHGLZtepp)
   6-beta-OH-gliclazide [cytosol] → 6-beta-OH-gliclazide [periplasm]

123. 6-beta-OH-gliclazide diffusion extracellular to periplasm (6BHGLZtex)
   6-beta-OH-gliclazide [extracellular space] ⇌ 6-beta-OH-gliclazide [periplasm]

124. 6-hydroxy-fluvastatin-glucuronide diffusion extracellular to periplasm (6OHFVSGLUtex)
   6-hydroxy-fluvastatin-glucuronide [extracellular space] ⇌ 6-hydroxy-fluvastatin-glucuronide [periplasm]

125. Glucuronate transport in via proton symport 6-hydroxy-fluvastatin-glucuronide, periplasmatic (6OHFVSGLUt2pp)
   6-hydroxy-fluvastatin-glucuronide [periplasm] + H+ [periplasm] → 6-hydroxy-fluvastatin-glucuronide [cytosol] + H+ [cytosol]

126. beta-glucuronidase reaction product export 6-hydroxy-fluvastatin, periplasmatic (6OHFVStepp)
   6-hydroxy-fluvastatin [cytosol] → 6-hydroxy-fluvastatin [periplasm]

127. 6-hydroxy-fluvastatin diffusion extracellular to periplasm (6OHFVStex)
   6-hydroxy-fluvastatin [extracellular space] ⇌ 6-hydroxy-fluvastatin [periplasm]

128. 7-Aminoclonazepam diffusion extracellular to periplasm (7A_CZPtex)
   7-Aminoclonazepam [extracellular space] ⇌ 7-Aminoclonazepam [periplasm]

129. 7-beta-OH-gliclazide-glucuronide diffusion extracellular to periplasm (7BHGLZGLCtex)
   7-beta-OH-gliclazide-glucuronide [extracellular space] ⇌ 7-beta-OH-gliclazide-glucuronide [periplasm]

130. Glucuronate transport in via proton symport (in),7-beta-OH-gliclazide-glucuronide, periplasmatic (7BHGLZGLCt2pp)
   7-beta-OH-gliclazide-glucuronide [periplasm] + H+ [periplasm] → 7-beta-OH-gliclazide-glucuronide [cytosol] + H+ [cytosol]

131. beta-glucuronidase reaction product export,7-beta-OH-gliclazide, periplasmatic (7BHGLZtepp)
   7-beta-OH-gliclazide [cytosol] → 7-beta-OH-gliclazide [periplasm]

132. 7-beta-OH-gliclazide diffusion extracellular to periplasm (7BHGLZtex)
   7-beta-OH-gliclazide [extracellular space] ⇌ 7-beta-OH-gliclazide [periplasm]

133. 7-Dehydrochenodeoxycholate diffusion extracellular to periplasm (7DHCDCHOLtex)
   7-Dehydrochenodeoxycholate [extracellular space] ⇌ 7-Dehydrochenodeoxycholate [periplasm]

134. 3alpha,12alpha-Dihydroxy-7-oxo-5beta-cholanate diffusion extracellular to periplasm (7OCHOLATEtex)
   3alpha,12alpha-Dihydroxy-7-oxo-5beta-cholanate [extracellular space] ⇌ 3alpha,12alpha-Dihydroxy-7-oxo-5beta-cholanate [periplasm]

135. Bile acid transport, 7-Dehydrocholate, periplasmatic (BIACt4pp)
   3alpha,12alpha-Dihydroxy-7-oxo-5beta-cholanate [periplasm] + H+ [periplasm] ⇌ 3alpha,12alpha-Dihydroxy-7-oxo-5beta-cholanate [cytosol] + H+ [cytosol]

136. 7-hydroxy-Efavirenz Glucuronide diffusion extracellular to periplasm (7OH_EFV_GLCtex)
   7-hydroxy-Efavirenz Glucuronide [extracellular space] ⇌ 7-hydroxy-Efavirenz Glucuronide [periplasm]

137. Glucuronate transport in via proton symport 7-hydroxy-Efavirenz Glucuronide, periplasmatic (7OH_EFV_GLCt2pp)
   7-hydroxy-Efavirenz Glucuronide [periplasm] + H+ [periplasm] → 7-hydroxy-Efavirenz Glucuronide [cytosol] + H+ [cytosol]

138. beta-glucuronidase reaction product export 7-hydroxy-Efavirenz, periplasmatic (7OH_EFVtepp)
   7-hydroxy-Efavirenz [cytosol] → 7-hydroxy-Efavirenz [periplasm]

139. 7-hydroxy-Efavirenz diffusion extracellular to periplasm (7OH_EFVtex)
   7-hydroxy-Efavirenz [extracellular space] ⇌ 7-hydroxy-Efavirenz [periplasm]

140. 8,14-Dihydroxyefavirenz Glucuronide diffusion extracellular to periplasm (814DIOH_EFV_GLCtex)
   8,14-Dihydroxyefavirenz Glucuronide [extracellular space] ⇌ 8,14-Dihydroxyefavirenz Glucuronide [periplasm]

141. Glucuronate transport in via proton symport 8 14-Dihydroxyefavirenz Glucuronide, periplasmatic (814DIOH_EFV_GLCt2pp)
   8,14-Dihydroxyefavirenz Glucuronide [periplasm] + H+ [periplasm] → 8,14-Dihydroxyefavirenz Glucuronide [cytosol] + H+ [cytosol]

142. beta-glucuronidase reaction product export 8 14-Dihydroxyefavirenz, periplasmatic (814DIOH_EFVtepp)
   8,14-Dihydroxyefavirenz [cytosol] → 8,14-Dihydroxyefavirenz [periplasm]

143. 8,14-Dihydroxyefavirenz diffusion extracellular to periplasm (814DIOH_EFVtex)
   8,14-Dihydroxyefavirenz [extracellular space] ⇌ 8,14-Dihydroxyefavirenz [periplasm]

144. 8-hydroxy-Efavirenz Glucuronide diffusion extracellular to periplasm (8OH_EFV_GLCtex)
   8-hydroxy-Efavirenz Glucuronide [extracellular space] ⇌ 8-hydroxy-Efavirenz Glucuronide [periplasm]

145. Glucuronate transport in via proton symport 8-hydroxy-Efavirenz Glucuronide, periplasmatic (8OH_EFV_GLCt2pp)
   8-hydroxy-Efavirenz Glucuronide [periplasm] + H+ [periplasm] → 8-hydroxy-Efavirenz Glucuronide [cytosol] + H+ [cytosol]

146. beta-glucuronidase reaction product export 8-hydroxy-Efavirenz, periplasmatic (8OH_EFVtepp)
   8-hydroxy-Efavirenz [cytosol] → 8-hydroxy-Efavirenz [periplasm]

147. 8-hydroxy-Efavirenz diffusion extracellular to periplasm (8OH_EFVtex)
   8-hydroxy-Efavirenz [extracellular space] ⇌ 8-hydroxy-Efavirenz [periplasm]

148. N-Acetyl-5-Aminosalicylic Acid permease, periplasmatic (AC5ASAppp)
   N-Acetyl-5-Aminosalicylic Acid [cytosol] ⇌ N-Acetyl-5-Aminosalicylic Acid [periplasm]

149. N-Acetyl-5-Aminosalicylic Acid diffusion extracellular to periplasm (AC5ASAtex)
   N-Acetyl-5-Aminosalicylic Acid [extracellular space] ⇌ N-Acetyl-5-Aminosalicylic Acid [periplasm]

150. acetaldehyde diffusion extracellular to periplasm (ACALDtex)
   Acetaldehyde [extracellular space] ⇌ Acetaldehyde [periplasm]

151. Acetaldehyde Reversible Transport, periplasmatic (ACALDtpp)
   Acetaldehyde [periplasm] ⇌ Acetaldehyde [cytosol]

152. N-acetyl-D-glucosamine diffusion extracellular to periplasm (ACGAMtex)
   N-acetyl-D-glucosamine [extracellular space] ⇌ N-acetyl-D-glucosamine [periplasm]

153. N-Acetyl-D-glucosamine transport via PEP:Pyr PTS, periplasmatic (ACGAptspp)
   N-acetyl-D-glucosamine [periplasm] + Phosphoenolpyruvate [cytosol] → N-acetyl-D-glucosamine 6-phosphate(2-) [cytosol] + Pyruvate [cytosol]

154. N-Acetylisoniazid permease, periplasmatic (ACISNZDppp)
   N-Acetylisoniazid [cytosol] ⇌ N-Acetylisoniazid [periplasm]

155. N-Acetylisoniazid diffusion extracellular to periplasm (ACISNZDtex)
   N-Acetylisoniazid [extracellular space] ⇌ N-Acetylisoniazid [periplasm]

156. Acetaminophen glucuronide diffusion extracellular to periplasm (ACMPGLUtex)
   Acetaminophen glucuronide [extracellular space] ⇌ Acetaminophen glucuronide [periplasm]

157. Glucuronate transport in via proton symport Acetaminophen glucuronide, periplasmatic (ACMPGLUt2pp)
   Acetaminophen glucuronide [periplasm] + H+ [periplasm] → Acetaminophen glucuronide [cytosol] + H+ [cytosol]

158. Acetaminophen Glucuronide diffusion extracellular to periplasm (ACMP_GLCtex)
   Acetaminophen Glucuronide [extracellular space] ⇌ Acetaminophen Glucuronide [periplasm]

159. Glucuronate transport in via proton symport Acetaminophen Glucuronide, periplasmatic (ACMP_GLCt2pp)
   Acetaminophen Glucuronide [periplasm] + H+ [periplasm] → Acetaminophen Glucuronide [cytosol] + H+ [cytosol]

160. beta-glucuronidase reaction product export Acetaminophen, periplasmatic (ACMPtepp)
   acetaminophen/ paracetamol [cytosol] → acetaminophen/ paracetamol [periplasm]

161. acetaminophen/ paracetamol diffusion extracellular to periplasm (ACMPtex)
   acetaminophen/ paracetamol [extracellular space] ⇌ acetaminophen/ paracetamol [periplasm]

162. Acetyl 4-Aminobenzoylglycine Glucuronide diffusion extracellular to periplasm (AC_AMN_B_GLY_GLCtex)
   Acetyl 4-Aminobenzoylglycine Glucuronide [extracellular space] ⇌ Acetyl 4-Aminobenzoylglycine Glucuronide [periplasm]

163. Glucuronate transport in via proton symport Acetyl 4-Aminobenzoylglycine Glucuronide, periplasmatic (AC_AMN_B_GLY_GLCt2pp)
   Acetyl 4-Aminobenzoylglycine Glucuronide [periplasm] + H+ [periplasm] → Acetyl 4-Aminobenzoylglycine Glucuronide [cytosol] + H+ [cytosol]

164. beta-glucuronidase reaction product export Acetyl 4-Aminobenzoylglycine, periplasmatic (AC_AMN_B_GLYtepp)
   Acetyl 4-Aminobenzoylglycine [cytosol] → Acetyl 4-Aminobenzoylglycine [periplasm]

165. Acetyl 4-Aminobenzoylglycine diffusion extracellular to periplasm (AC_AMN_B_GLYtex)
   Acetyl 4-Aminobenzoylglycine [extracellular space] ⇌ Acetyl 4-Aminobenzoylglycine [periplasm]

166. acetate diffusion extracellular to periplasm (ACtex)
   Acetate [extracellular space] ⇌ Acetate [periplasm]

167. acetate transporter, periplasmatic (ACtrpp)
   Acetate [periplasm] ⇌ Acetate [cytosol]

168. Adenosine diffusion extracellular to periplasm (ADNtex)
   Adenosine [extracellular space] ⇌ Adenosine [periplasm]

169. Adenosine Transport Cnt3, periplasmatic (ADNCNT3tcpp)
   Adenosine [periplasm] + H+ [periplasm] ⇌ Adenosine [cytosol] + H+ [cytosol]

170. Adenosylcobalamin diffusion extracellular to periplasm (ADOCBLtex)
   Adenosylcobalamin [extracellular space] ⇌ Adenosylcobalamin [periplasm]

171. Adenosylcobalamin transport via ABC system, periplasmatic (ADOCBLabcpp)
   Adenosylcobalamin [periplasm] + ATP [cytosol] + H2O [cytosol] → Adenosylcobalamin [cytosol] + ADP [cytosol] + H+ [cytosol] + phosphate [cytosol]

172. Release of B12 by SIMPle Diffusion, periplasmatic (CBLTDepp)
   Adenosylcobalamin [cytosol] → Adenosylcobalamin [periplasm]

173. 2-Oxoglutarate diffusion extracellular to periplasm (AKGtex)
   2-Oxoglutarate [extracellular space] ⇌ 2-Oxoglutarate [periplasm]

174. 2-oxoglutarate reversible transport via symport, periplasmatic (AKGt2rpp)
   2-Oxoglutarate [periplasm] + H+ [periplasm] ⇌ 2-Oxoglutarate [cytosol] + H+ [cytosol]